Pathway: Pinene, camphor and geraniol degradation - Klebsiella sp. X13
KEGG pathway rao00907
Organism: Klebsiella sp. X13 (Prokaryotes > Bacteria > Enterobacteria > Klebsiella)
Genes are placed on KEGG's reference pathway by orthology. The organism may not use every step.
Class: Metabolism > Metabolism of terpenoids and polyketides

## Reactions
  Geraniol => Geranial. Geraniol + NADP+ <=> Geranial + NADPH + H+ (R03581, EC 1.1.1.183). Catalysed by alcohol/geraniol dehydrogenase (NADP+): DSD31_22905.
  7-Methyl-3-oxo-6-octenoyl-CoA => 5-Methylhex-4-enoyl-CoA. 7-Methyl-3-oxo-6-octenoyl-CoA + CoA <=> 5-Methylhex-4-enoyl-CoA + Acetyl-CoA (R08091, EC 2.3.1.16). Catalysed by acetyl-CoA acyltransferase: fadI (DSD31_07220), fadA (DSD31_24680).
  (2E)-5-Methylhexa-2,4-dienoyl-CoA => 3-Hydroxy-5-methylhex-4-enoyl-CoA. (2E)-5-Methylhexa-2,4-dienoyl-CoA + H2O <=> 3-Hydroxy-5-methylhex-4-enoyl-CoA (R08093, EC 4.2.1.17). Catalysed by enoyl-CoA hydratase: DSD31_14145; 3-hydroxyacyl-CoA dehydrogenase / enoyl-CoA hydratase / 3-hydroxybutyryl-CoA epimerase: fadJ (DSD31_07225); 3-hydroxyacyl-CoA dehydrogenase / enoyl-CoA hydratase / 3-hydroxybutyryl-CoA epimerase / enoyl-CoA isomerase: fadB (DSD31_24675).
  3-Hydroxy-5-methylhex-4-enoyl-CoA => 5-Methyl-3-oxo-4-hexenoyl-CoA. 3-Hydroxy-5-methylhex-4-enoyl-CoA + NAD+ <=> 5-Methyl-3-oxo-4-hexenoyl-CoA + NADH + H+ (R08094, EC 1.1.1.35). Catalysed by 3-hydroxyacyl-CoA dehydrogenase / enoyl-CoA hydratase / 3-hydroxybutyryl-CoA epimerase: fadJ; 3-hydroxyacyl-CoA dehydrogenase / enoyl-CoA hydratase / 3-hydroxybutyryl-CoA epimerase / enoyl-CoA isomerase: fadB.
  5-Methyl-3-oxo-4-hexenoyl-CoA => 3-Methylcrotonyl-CoA. 5-Methyl-3-oxo-4-hexenoyl-CoA + CoA <=> 3-Methylcrotonyl-CoA + Acetyl-CoA (R08095, EC 2.3.1.16). Catalysed by acetyl-CoA acyltransferase: fadI, fadA.
  cis-2-Methyl-5-isopropylhexa-2,5-dienoyl-CoA => 3-Hydroxy-2,6-dimethyl-5-methylene-heptanoyl-CoA. cis-2-Methyl-5-isopropylhexa-2,5-dienoyl-CoA + H2O <=> 3-Hydroxy-2,6-dimethyl-5-methylene-heptanoyl-CoA (R06411, EC 4.2.1.17). Catalysed by enoyl-CoA hydratase: DSD31_14145; 3-hydroxyacyl-CoA dehydrogenase / enoyl-CoA hydratase / 3-hydroxybutyryl-CoA epimerase: fadJ; 3-hydroxyacyl-CoA dehydrogenase / enoyl-CoA hydratase / 3-hydroxybutyryl-CoA epimerase / enoyl-CoA isomerase: fadB.
  trans-2-Methyl-5-isopropylhexa-2,5-dienoyl-CoA => 3-Hydroxy-2,6-dimethyl-5-methylene-heptanoyl-CoA. trans-2-Methyl-5-isopropylhexa-2,5-dienoyl-CoA + H2O <=> 3-Hydroxy-2,6-dimethyl-5-methylene-heptanoyl-CoA (R06412, EC 4.2.1.17). Catalysed by enoyl-CoA hydratase: DSD31_14145; 3-hydroxyacyl-CoA dehydrogenase / enoyl-CoA hydratase / 3-hydroxybutyryl-CoA epimerase: fadJ; 3-hydroxyacyl-CoA dehydrogenase / enoyl-CoA hydratase / 3-hydroxybutyryl-CoA epimerase / enoyl-CoA isomerase: fadB.
  Nerol => cis-Citral. Nerol + NADP+ <=> cis-Citral + NADPH + H+ (R08083, EC 1.1.1.183). Catalysed by alcohol/geraniol dehydrogenase (NADP+): DSD31_22905.
